997872.3 (emmamglass/ProbioticsAndWomensHealth): Cysteine and methionine metabolism
Organism: Atopobium minutum 10063974
24 reactions and 19 genes.
The model file names no subsystems; reactions are grouped by the subsystem or pathway that their identifiers have in BiGG, VMH, KEGG or MetaCyc, so a group may be only a fragment of its pathway.
Identifiers like ols:Olsu_1081 are KEGG genes, often of other species, which seem to stand in for this genome's matching genes.

1. L-Serine hydro-lyase (deaminating) (rxn00426_c), EC 4.3.1.17
   L-Serine <-> Dehydroalanine + H2O  (cytosol)
   Genes: ols:Olsu_1081

2. Serine Acetyltransferase (rxn27109_c), EC 2.3.1.30
   Acetyl-CoA + L-Serine <-> O-Acetyl-L-serine + CoA  (cytosol)
   Genes: btp:D805_0367

3. Cysteine Synthase (rxn32343_c), EC 2.5.1.47, 2.5.1.65
   H2S + O-Acetyl-L-serine -> Acetate + L-Cysteine  (cytosol)
   Genes: pcat:Pcatena_03200

4. CGT (rxn34671_c), EC 2.6.1.1, 2.6.1.3
   Mercaptopyruvate + L-Glutamate <-> 2-Oxoglutarate + L-Cysteine  (cytosol)
   Genes: ols:Olsu_0095

5. L-Cysteate:2-oxoglutarate aminotransferase (rxn33740_c), EC 2.6.1.1
   L-Cysteate + 2-Oxoglutarate <-> 3-Sulfopyruvate + L-Glutamate  (cytosol)
   Genes: ols:Olsu_0095

6. 3-Sulfino-L-Alanine:2-Oxoglutarate Aminotransferase (rxn33295_c), EC 2.6.1.1
   3-Sulfinoalanine + 2-Oxoglutarate <-> 3-Sulfinopyruvate + L-Glutamate  (cytosol)
   Genes: ols:Olsu_0095

7. 2-keto-4-methylthiobutyrate transamination (rxn32249_c), EC 2.6.1.5, 2.6.1.57
   4-methylthio 2-oxobutyrate + L-Glutamate <-> 2-Oxoglutarate + L-Methionine  (cytosol)
   Genes: mdv:C5Q96_00430

8. L-methionine:oxidized-thioredoxin S-oxidoreductase (rxn06077_c), EC 1.8.4.13, 1.8.4.14
   L-Methionine + H2O + trdox <-> L-Methionine S-oxide + trdrd  (cytosol)
   Genes: saz:Sama_1583

9. Methionine Adenosyltransferase (rxn28979_c), EC 2.5.1.6
   H2O + ATP + L-Methionine -> Phosphate + PPi + S-Adenosyl-L-methionine + H+  (cytosol)
   Genes: apv:Apar_0501 or absi:A9CBEGH2_04770

10. DNA (cytosine-5-)-methyltransferase (rxn35283_c), EC 2.1.1.37
   DNA cytosine + S-Adenosyl-L-methionine <-> DNA 5-methylcytosine + S-Adenosyl-homocysteine + H+  (cytosol)
   Genes: clb:Clo1100_3595 or anr:Ana3638_19345

11. S-Adenosyl-L-homocysteine homocysteinylribohydrolase (rxn00143_c), EC 3.2.2.9
   H2O + S-Adenosyl-homocysteine <-> S-Ribosylhomocysteine + Adenine  (cytosol)
   Genes: ols:Olsu_1463

12. 5'-methylthioadenosine nucleosidase (rxn30734_c), EC 3.2.2.16, 3.2.2.9
   H2O + 5-Methylthioadenosine <-> 5-Methylthio-D-ribose + Adenine  (cytosol)
   Genes: ols:Olsu_1463

13. S-(5-deoxy-D-ribos-5-yl)-L-homocysteine homocysteine-lyase[(4S)-4,5-dihydroxypentan-2,3-dione-forming] (rxn14169_c), EC 4.4.1.21
   S-Ribosylhomocysteine -> N-(3-Oxododecanoyl)homoserine lactone + Homocysteine  (cytosol)
   Genes: ols:Olsu_1458

14. 5-Methyltetrahydrofolate:L-homocysteine S-methyltransferase (rxn35345_c), EC 2.1.1.13
   5-Methyltetrahydrofolate + Homocysteine <-> L-Methionine + Tetrahydrofolate  (cytosol)
   Genes: ccu:Ccur_05050

15. L-Cysteine Hydrogen-Sulfide-Lyase (Deaminating; Pyruvate-Forming) (rxn33352_c), EC 4.1.99.1, 4.4.1.1, 4.4.1.28
   H2O + L-Cysteine -> NH3 + Pyruvate + H+ + H2S  (cytosol)
   Genes: lrl:LC705_00462 or mmq:MmarC5_0110

16. L-Cystine L-Cysteine-Lyase (Deaminating) (rxn01735_c), EC 4.4.1.1, 4.4.1.8
   L-Cystine + H2O <-> Thiocysteine + NH3 + Pyruvate  (cytosol)
   Genes: lrl:LC705_00462

17. O-Acetyl-L-Homoserine Succinate-Lyase (Adding Cysteine) (rxn33298_c), EC 2.5.1.48
   L-Cysteine + O-Acetyl-L-homoserine -> Acetate + H+ + Cystathionine  (cytosol)
   Genes: olo:ADJ70_08410

18. O-Succinylhomoserine (Thiol)-Lyase (rxn28045_c), EC 2.5.1.48, 4.2.99.9
   L-Cysteine + O-Succinyl-L-homoserine -> Succinate + H+ + (2R)-2-azaniumyl-4-{[(2R)-2-azaniumyl-2-carboxylatoethyl]sulfanyl}butanoate  (cytosol)
   Genes: olo:ADJ70_08410

19. Beta-cystathionase (rxn30634_c), EC 4.4.1.8
   (2R)-2-azaniumyl-4-{[(2R)-2-azaniumyl-2-carboxylatoethyl]sulfanyl}butanoate + H2O -> NH3 + Pyruvate + Homocysteine  (cytosol)
   Genes: lrl:LC705_00462

20. Homoserine O-Succinyltransferase (rxn33981_c), EC 2.3.1.46
   Succinyl-CoA + L-Homoserine -> O-Succinyl-L-homoserine + CoA  (cytosol)
   Genes: mcub:MCBB_1047

21. METBALT-RXN (rxn27994_c), EC 2.5.1.48, 4.3.1.-
   H2O + O-Succinyl-L-homoserine -> NH3 + Succinate + H+ + 2-Oxobutyrate  (cytosol)
   Genes: olo:ADJ70_08410

22. Acetyl-CoA:L-homoserine O-acetyltransferase (rxn01303_c), EC 2.3.1.31
   Acetyl-CoA + L-Homoserine -> O-Acetyl-L-homoserine + CoA  (cytosol)
   Genes: mcub:MCBB_1047

23. Putrescine Aminopropyltransferase (rxn28988_c), EC 2.5.1.16
   Putrescine + S-Adenosylmethioninamine <-> Spermidine + H+ + 5-Methylthioadenosine  (cytosol)
   Genes: aeq:AEQU_1965 or pcat:Pcatena_13320

24. S-Adenosylmethioninamine:Spermidine 3-Aminopropyltransferase (rxn34576_c), EC 2.5.1.16, 2.5.1.22
   Spermine + H+ + 5-Methylthioadenosine <-> Spermidine + S-Adenosylmethioninamine  (cytosol)
   Genes: aeq:AEQU_1965 or pcat:Pcatena_13320